model_updatedBiggDatabase (BioSystemsUM/bit-analysis): Reactions with no subsystem (part 5 of 5)
Organism: an organism or community that the file does not name
690 reactions and 271 genes.

reaction | equation | compartment | EC | gene rule | PMID
h2o c+sec c→nh4 c+pyr c+com c | sec c Sulfoethylcysteine + h2o c H2O H2O → pyr c Pyruvate + nh4 c Ammonium + com c Coenzyme m | cytosol | - | - | -
chor c→pphn c | chor c Chorismate → pphn c Prephenate | cytosol | 5.4.99.5 | WP_014621372 | -
chor c+gln L c→anth c+glu L c+h c+pyr c | chor c Chorismate + gln L c L-Glutamine → anth c Anthranilate + h c H+ + glu L c L-Glutamate + pyr c Pyruvate | cytosol | 4.1.3.27 | (WP_014621886 and WP_014621887) or WP_014621886 or WP_014621887 | -
arg L c+atp c+trnaarg c→amp c+argtrna c+ppi c | trnaarg c TRNA(Arg) + arg L c L-Arginine + atp c ATP C10H12N5O13P3 → amp c AMP C10H12N5O7P + argtrna c L-Arginyl-tRNA(Arg) + ppi c Diphosphate | cytosol | 6.1.1.19 | WP_014621010 | -
h2o c+succoa c+thdp c→coa c+sl2a6o c | thdp c 2,3,4,5-Tetrahydrodipicolinate + succoa c Succinyl-CoA + h2o c H2O H2O → sl2a6o c N-Succinyl-2-L-amino-6-oxoheptanedioate + coa c Coenzyme A | cytosol | 2.3.1.117 | WP_002951996 | -
2.0amet c+cpppg3 c→2.0co2 c+2.0dad 5 c+2.0met L c+pppg9 c | cpppg3 c Coproporphyrinogen III + 2 amet c S-Adenosyl-L-methionine → 2 co2 c CO2 CO2 + 2 met L c L-Methionine + 2 dad 5 c 5'-Deoxyadenosine + pppg9 c Protoporphyrinogen IX | cytosol | 1.3.98.3, 1.3.99.22 | WP_014608434 | -
amet c+mmh2mpt c→ahcys c+h c+h2mpt c | amet c S-Adenosyl-L-methionine + mmh2mpt c Monomethylated 7,8-dihydromethanoterin → ahcys c S-Adenosyl-L-homocysteine + h c H+ + h2mpt c 7,8-dihydromethanopterin | cytosol | - | - | -
h2o c+phthr c→4hthr c+pi c | phthr c O-Phospho-4-hydroxy-L-threonine + h2o c H2O H2O → 4hthr c 4-Hydroxy-L-threonine + pi c Phosphate | cytosol | 4.2.3.1 | WP_014622015 | -
2.045atp c+0.686ctp c+0.92gtp c+0.689utp c→1.25adp c+1.25pi c+3.091ppi c+rna c | 0.689 utp c UTP C9H11N2O15P3 + 0.686 ctp c CTP C9H12N3O14P3 + 2.045 atp c ATP C10H12N5O13P3 + 0.92 gtp c GTP C10H12N5O14P3 → 1.25 pi c Phosphate + 1.25 adp c ADP C10H12N5O10P2 + rna_c_RNA c + 3.091 ppi c Diphosphate | cytosol | - | - | -
atp c+gln L c+h2o c+utp c→adp c+ctp c+glu L c+2.0h c+pi c | utp c UTP C9H11N2O15P3 + atp c ATP C10H12N5O13P3 + h2o c H2O H2O + gln L c L-Glutamine → pi c Phosphate + adp c ADP C10H12N5O10P2 + 2 h c H+ + glu L c L-Glutamate + ctp c CTP C9H12N3O14P3 | cytosol | 6.3.4.2 | WP_002949230 | -
adp c+ppap c⇌atp c+ppa c | adp c ADP C10H12N5O10P2 + ppap c Propanoyl phosphate ⇌ ppa c Propionate (n-C3:0) + atp c ATP C10H12N5O13P3 | cytosol | 2.7.2.15 | WP_014622001 | -
fad c+h2o c+phe D c→fadh2 c+nh4 c+phpyr c | fad c Flavin adenine dinucleotide oxidized + h2o c H2O H2O + phe D c D-phenylalanine → phpyr c Phenylpyruvate + fadh2 c Flavin adenine dinucleotide reduced + nh4 c Ammonium | cytosol | - | - | -
prpp c+xan c→ppi c+xmp c | prpp c 5-Phospho-alpha-D-ribose 1-diphosphate + xan c Xanthine → ppi c Diphosphate + xmp c Xanthosine 5'-phosphate | cytosol | 2.4.2.8, 2.4.2.22 | WP_002948598 | -
atp c+gln L c+h2o c+xmp c→amp c+glu L c+gmp c+2.0h c+ppi c | atp c ATP C10H12N5O13P3 + h2o c H2O H2O + xmp c Xanthosine 5'-phosphate + gln L c L-Glutamine → amp c AMP C10H12N5O7P + 2 h c H+ + gmp c GMP C10H12N5O8P + glu L c L-Glutamate + ppi c Diphosphate | cytosol | 6.3.5.2 | WP_014621519 or WP_014621886 | -
dtdpglu c⇌dtdpgal c | dtdpglu c DTDPglucose ⇌ dtdpgal c Dtdp-galactose | cytosol | - | WP_011681394 or WP_014621668 | -
atp c+gln L c+h2o c+glutrna gln c→adp c+glntrna c+glu L c+h c+pi c | atp c ATP C10H12N5O13P3 + h2o c H2O H2O + gln L c L-Glutamine + glutrna gln c L-Glutamyl-tRNA(Gln) → pi c Phosphate + adp c ADP C10H12N5O10P2 + h c H+ + glu L c L-Glutamate + glntrna c L-Glutaminyl-tRNA(Gln) | cytosol | 6.3.5.7 | WP_002884769 and WP_014608642 and WP_014608641 | -
2.0atp c+gln L c+h2o c+hco3 c→2.0adp c+cbp c+glu L c+2.0h c+pi c | 2 atp c ATP C10H12N5O13P3 + h2o c H2O H2O + hco3 c Bicarbonate + gln L c L-Glutamine → pi c Phosphate + 2 adp c ADP C10H12N5O10P2 + 2 h c H+ + glu L c L-Glutamate + cbp c Carbamoyl phosphate | cytosol | 6.3.5.5 | WP_011680859 and WP_011225627 | -
asp L c+cbp c→cbasp c+h c+pi c | asp L c L-Aspartate + cbp c Carbamoyl phosphate → pi c Phosphate + h c H+ + cbasp c N-Carbamoyl-L-aspartate | cytosol | 2.1.3.2 | WP_014621346 or WP_002947266 | -
asp L c+atp c+gln L c+h2o c→amp c+asn L c+glu L c+h c+ppi c | asp L c L-Aspartate + atp c ATP C10H12N5O13P3 + h2o c H2O H2O + gln L c L-Glutamine → amp c AMP C10H12N5O7P + h c H+ + glu L c L-Glutamate + asn L c L-Asparagine + ppi c Diphosphate | cytosol | 6.3.5.4 | - | -
atp c+fgam c+gln L c+h2o c→adp c+fpram c+glu L c+h c+pi c | atp c ATP C10H12N5O13P3 + fgam c N2-Formyl-N1-(5-phospho-D-ribosyl)glycinamide + h2o c H2O H2O + gln L c L-Glutamine → pi c Phosphate + adp c ADP C10H12N5O10P2 + fpram c 2-(Formamido)-N1-(5-phospho-D-ribosyl)acetamidine + h c H+ + glu L c L-Glutamate | cytosol | 6.3.5.3 | WP_014621007 | -
atp c+fpram c→adp c+air c+2.0h c+pi c | fpram c 2-(Formamido)-N1-(5-phospho-D-ribosyl)acetamidine + atp c ATP C10H12N5O13P3 → pi c Phosphate + adp c ADP C10H12N5O10P2 + 2 h c H+ + air c 5-amino-1-(5-phospho-D-ribosyl)imidazole | cytosol | 6.3.3.1 | WP_011680592 | -
air c→for c+nh4 c+pi c+5hbzid c | air c 5-amino-1-(5-phospho-D-ribosyl)imidazole → pi c Phosphate + for c Formate + 5hbzid c 5-hydroxybenzimidazole + nh4 c Ammonium | cytosol | - | - | -
air c+atp c+co2 c+h2o c→5aizc c+adp c+2.0h c+pi c | co2 c CO2 CO2 + air c 5-amino-1-(5-phospho-D-ribosyl)imidazole + atp c ATP C10H12N5O13P3 + h2o c H2O H2O → pi c Phosphate + adp c ADP C10H12N5O10P2 + 2 h c H+ + 5aizc c 5-amino-1-(5-phospho-D-ribosyl)imidazole-4-carboxylate | cytosol | - | WP_011225271 and WP_002948169 | -
air c+atp c+hco3 c→5caiz c+adp c+h c+pi c | air c 5-amino-1-(5-phospho-D-ribosyl)imidazole + atp c ATP C10H12N5O13P3 + hco3 c Bicarbonate → pi c Phosphate + adp c ADP C10H12N5O10P2 + h c H+ + 5caiz c 5-phosphoribosyl-5-carboxyaminoimidazole | cytosol | 6.3.4.18 | WP_002948169 | -
gln L c+prlp c→aicar c+eig3p c+glu L c+h c | prlp c 5-[(5-phospho-1-deoxyribulos-1-ylamino)methylideneamino]-1-(5-phosphoribosyl)imidazole-4-carboxamide + gln L c L-Glutamine → aicar c 5-Amino-1-(5-Phospho-D-ribosyl)imidazole-4-carboxamide + h c H+ + glu L c L-Glutamate + eig3p c D-erythro-1-(Imidazol-4-yl)glycerol 3-phosphate | cytosol | - | WP_011681265 and WP_014621710 | -
eig3p c→h2o c+imacp c | eig3p c D-erythro-1-(Imidazol-4-yl)glycerol 3-phosphate → imacp c 3-(Imidazol-4-yl)-2-oxopropyl phosphate + h2o c H2O H2O | cytosol | 4.2.1.19 | WP_014608422 | -
2.0atp c+dscl c+2.0gln L c+2.0h2o c+ni2 c→2.0adp c+2.0glu L c+5.0h c+2.0pi c+f430p1 c | 2 atp c ATP C10H12N5O13P3 + 2 h2o c H2O H2O + ni2 c Nickel + dscl c Dihydrosirohydrochlorin + 2 gln L c L-Glutamine → 2 pi c Phosphate + 2 adp c ADP C10H12N5O10P2 + 5 h c H+ + 2 glu L c L-Glutamate + f430p1 c Coenzyme F390 precursor 1 | cytosol | - | - | -
atp c+f6p c→adp c+fdp c+h c | atp c ATP C10H12N5O13P3 + f6p c D-Fructose 6-phosphate → adp c ADP C10H12N5O10P2 + h c H+ + fdp c D-Fructose 1,6-bisphosphate | cytosol | 2.7.1.11 | WP_011681243 | -
man6p c⇌f6p c | man6p c D-Mannose 6-phosphate ⇌ f6p c D-Fructose 6-phosphate | cytosol | 5.3.1.8 | WP_011226534 | -
g6p c⇌f6p c | g6p c D-Glucose 6-phosphate ⇌ f6p c D-Fructose 6-phosphate | cytosol | 5.3.1.9 | WP_014621107 | -
atp c+s7p c→adp c+h c+s17bp c | s7p c Sedoheptulose 7-phosphate + atp c ATP C10H12N5O13P3 → adp c ADP C10H12N5O10P2 + h c H+ + s17bp c Sedoheptulose 1,7-bisphosphate | cytosol | 2.7.1.11 | WP_011681243 | -
asp L c+gtp c+imp c→dcamp c+gdp c+2.0h c+pi c | imp c IMP C10H11N4O8P + asp L c L-Aspartate + gtp c GTP C10H12N5O14P3 → pi c Phosphate + gdp c GDP C10H12N5O11P2 + 2 h c H+ + dcamp c N6-(1,2-Dicarboxyethyl)-AMP | cytosol | 6.3.4.4 | WP_011681720 | -
glyc3p c+myrsACP c→1tdecg3p c+ACP c | glyc3p c Glycerol 3-phosphate + myrsACP c Myristoyl-ACP (n-C14:0ACP) → ACP c Acyl carrier protein + 1tdecg3p c 1-tetradecanoyl-sn-glycerol 3-phosphate | cytosol | 2.3.1.15 | WP_011680588 | -
cit c⇌icit c | cit c Citrate ⇌ icit c Isocitrate | cytosol | 4.2.1.3 | WP_014621729 | -
glyc3p c+ocdcaACP c→1odecg3p c+ACP c | glyc3p c Glycerol 3-phosphate + ocdcaACP c Octadecanoyl-ACP (n-C18:0ACP) → 1odecg3p c 1-octadecanoyl-sn-glycerol 3-phosphate + ACP c Acyl carrier protein | cytosol | 2.3.1.15 | WP_011680588 | -
glyc3p c+palmACP c→1hdecg3p c+ACP c | glyc3p c Glycerol 3-phosphate + palmACP c Palmitoyl-ACP (n-C16:0ACP) → 1hdecg3p c 1-hexadecanoyl-sn-glycerol 3-phosphate + ACP c Acyl carrier protein | cytosol | 2.3.1.15 | WP_011680588 | -
atp c+hom L c→adp c+h c+phom c | hom L c L-Homoserine + atp c ATP C10H12N5O13P3 → adp c ADP C10H12N5O10P2 + h c H+ + phom c O-Phospho-L-homoserine | cytosol | 2.7.1.39 | WP_011680830 | -
h2o c+phom c→pi c+thr L c | phom c O-Phospho-L-homoserine + h2o c H2O H2O → pi c Phosphate + thr L c L-Threonine | cytosol | 4.2.3.1 | WP_014622015 | -
thr L c→acald c+gly c | thr L c L-Threonine → acald c Acetaldehyde + gly c Glycine | cytosol | 4.1.2.5, 4.1.2.48 | WP_014621428 or WP_014621426 | -
atp c+thr L c→adp c+h c+thrp c | thr L c L-Threonine + atp c ATP C10H12N5O13P3 → adp c ADP C10H12N5O10P2 + h c H+ + thrp c L-Threonine O-3-phosphate | cytosol | 2.7.1.177 | - | -
thr L c→2obut c+nh4 c | thr L c L-Threonine → 2obut c 2-Oxobutanoate + nh4 c Ammonium | cytosol | 4.3.1.19 | WP_002949243 | -
pser L c+thr L c→ser L c+thrp c | pser L c O-Phospho-L-serine + thr L c L-Threonine → ser L c L-Serine + thrp c L-Threonine O-3-phosphate | cytosol | - | - | -
atp c+thr L c+trnathr c→amp c+ppi c+thrtrna c | thr L c L-Threonine + atp c ATP C10H12N5O13P3 + trnathr c TRNA(Thr) → amp c AMP C10H12N5O7P + ppi c Diphosphate + thrtrna c L-Threonyl-tRNA(Thr) | cytosol | 6.1.1.3 | WP_002950123 | -
udpg c⇌udpgal c | udpg c UDPglucose ⇌ udpgal c UDPgalactose | cytosol | 5.1.3.2 | WP_011681394 or WP_014621668 or WP_002947383 | -
udpgal c→udpgalfur c | udpgal c UDPgalactose → udpgalfur c UDP-D-galacto-1,4-furanose | cytosol | 5.4.99.9 | WP_014621628 | -
h2o c+pser L c→pi c+ser L c | pser L c O-Phospho-L-serine + h2o c H2O H2O → pi c Phosphate + ser L c L-Serine | cytosol | 3.1.3.3 | WP_002949160 or WP_011681471 | -
uacgam c+uagmda c→h c+uaagmda c+udp c | uacgam c UDP-N-acetyl-D-glucosamine + uagmda c Undecaprenyl-diphospho-N-acetylmuramoyl-L-alanyl-D-glutamyl-meso-2,6-diaminopimeloyl-D-alanyl-D-alanine → uaagmda c Undecaprenyl-diphospho-N-acetylmuramoyl-(N-acetylglucosamine)-L-ala-D-glu-meso-2,6-diaminopimeloyl-D-ala-D-ala + h c H+ + udp c UDP C9H11N2O12P2 | cytosol | 2.4.1.227 | WP_002946385 | -
uacgam c⇌uacgala c | uacgam c UDP-N-acetyl-D-glucosamine ⇌ uacgala_c_UDP N acetyl D galactosamine C17H25N3O17P2 | cytosol | 5.1.3.2, 5.1.3.7 | WP_011681394 or WP_014621668 or WP_002947383 | -
gtp c+lac L c→gdp c+h c+2plac L c | lac L c L-Lactate + gtp c GTP C10H12N5O14P3 → gdp c GDP C10H12N5O11P2 + h c H+ + 2plac L c 2-phospho-L-lactate | cytosol | - | - | -
ribflv c→5hbzid c+unknown rbfdeg c | ribflv c Riboflavin C17H20N4O6 → 5hbzid c 5-hydroxybenzimidazole + unknown rbfdeg c Unknown riboflavin degradation product | cytosol | - | - | -
h2o e+murein5p3p e→ala D e+murein4p3p e | murein5p3p e Two linked disacharide pentapeptide and tripeptide murein units (uncrosslinked, middle of chain) + h2o e H2O H2O → ala D e D-Alanine + murein4p3p e Two linked disacharide tetrapeptide and tripeptide murein units (uncrosslinked, middle of chain) | extracellular space | 3.4.16.4 | WP_014621034 | -
gtp c+h2o c→ahdt c+for c+h c | h2o c H2O H2O + gtp c GTP C10H12N5O14P3 → for c Formate + h c H+ + ahdt c 2-Amino-4-hydroxy-6-(erythro-1,2,3-trihydroxypropyl)dihydropteridine triphosphate | cytosol | 3.5.4.16 | WP_014621853 | -
atp c+h2o c→adp c+h c+pi c | atp c ATP C10H12N5O13P3 + h2o c H2O H2O → pi c Phosphate + adp c ADP C10H12N5O10P2 + h c H+ | cytosol | 3.6.3.50, 3.6.3.51, 3.6.3.53, 3.6.3.54, 3.6.3.52, 3.6.1.15, 3.6.3.9, 3.6.3.8, 3.6.3.6, 3.6.3.7, 3.6.3.1, 3.6.3.5, 3.6.3.3, 3.6.3.4, 3.6.3.2, 3.6.3.10, 3.6.3.11, 3.6.3.12, 3.6.3.14, 3.6.3.15, 3.6.3.16, 3.6.3.17, 3.6.3.18, 3.6.3.19, 3.6.4.8, 3.6.4.7, 3.6.4.6, 3.6.4.5, 3.6.4.9, 3.6.3.20, 3.6.4.4, 3.6.3.21, 3.6.4.3, 3.6.3.22, 3.6.4.2, 3.6.4.1, 3.6.3.23, 3.6.3.24, 3.6.3.25, 3.6.3.26, 3.6.3.27, 3.6.3.28, 3.6.3.29, 3.6.3.31, 3.6.3.30, 3.6.3.32, 3.6.3.34, 3.6.3.33, 3.6.3.35, 3.6.3.36, 3.6.3.37, 3.6.3.38, 3.6.3.39, 3.6.1.8, 3.6.1.3, 3.6.3.40, 3.6.3.41, 3.6.4.10, 3.6.3.42, 3.6.3.43, 3.6.4.11, 3.6.1.5, 3.6.3.44, 3.6.4.12, 3.6.4.13, 3.6.3.46, 3.6.3.47, 3.6.3.48, 3.6.3.49 | - | -
4c2me c+atp c→2p4c2me c+adp c+h c | 4c2me c 4-(cytidine 5'-diphospho)-2-C-methyl-D-erythritol + atp c ATP C10H12N5O13P3 → adp c ADP C10H12N5O10P2 + h c H+ + 2p4c2me c 2-phospho-4-(cytidine 5'-diphospho)-2-C-methyl-D-erythritol | cytosol | 2.7.1.148 | - | -
atp c+gdp c⇌adp c+gtp c | gdp c GDP C10H12N5O11P2 + atp c ATP C10H12N5O13P3 ⇌ adp c ADP C10H12N5O10P2 + gtp c GTP C10H12N5O14P3 | cytosol | 2.7.4.6 | WP_002947909 | -
h2o c+hacon T c⇌Shcit c | h2o c H2O H2O + hacon T c Trans-homoaconitate ⇌ Shcit c S-homocitrate | cytosol | - | - | -
Shcit c⇌h2o c+hacon C c | Shcit c S-homocitrate ⇌ h2o c H2O H2O + hacon C c Cis-homoaconitate | cytosol | - | - | -
h2o c+hacon C c⇌ihcit T c | h2o c H2O H2O + hacon C c Cis-homoaconitate ⇌ ihcit T c Threo-isohomocitrate | cytosol | - | - | -
h2o c+ptp c→h c+ppi c+25dhpp c | h2o c H2O H2O + ptp c Triaminopyrimidine triphosphate → h c H+ + ppi c Diphosphate + 25dhpp c 2 5 Diamino 6 hydroxy 4 5 phosphoribosylamino pyrimidine C9H14N5O8P | cytosol | - | - | -
h2o e+murein5p5p e→ala D e+murein5p4p e | murein5p5p e Two linked disacharide pentapeptide murein units (uncrosslinked, middle of chain) + h2o e H2O H2O → ala D e D-Alanine + murein5p4p e Two linked disacharide pentapeptide and tetrapeptide murein units (uncrosslinked, middle of chain) | extracellular space | 3.4.16.4 | WP_014621034 | -
h2o e+murein5p4p e→ala D e+murein4p4p e | h2o e H2O H2O + murein5p4p e Two linked disacharide pentapeptide and tetrapeptide murein units (uncrosslinked, middle of chain) → murein4p4p e Two linked disacharide tetrapeptide murein units (uncrosslinked, middle of chain) + ala D e D-Alanine | extracellular space | 3.4.16.4 | WP_014621034 | -
atp c+ile L c+trnaile c→amp c+iletrna c+ppi c | ile L c L-Isoleucine + trnaile c TRNA(Ile) + atp c ATP C10H12N5O13P3 → amp c AMP C10H12N5O7P + iletrna c L-Isoleucyl-tRNA(Ile) + ppi c Diphosphate | cytosol | 6.1.1.5 | WP_014621423 | -
atp c+h2o c+2.0cit e+fe3 e→adp c+2.0cit c+fe3 c+h c+pi c | fe3 e Iron (Fe3+) [extracellular space] + 2 cit e Citrate [extracellular space] + atp c ATP C10H12N5O13P3 [cytosol] + h2o c H2O H2O [cytosol] → pi c Phosphate [cytosol] + adp c ADP C10H12N5O10P2 [cytosol] + h c H+ [cytosol] + fe3 c Iron (Fe3+) [cytosol] + 2 cit c Citrate [cytosol] | several | - | - | -
5aprbu c+h2o c→4r5au c+pi c | 5aprbu c 5-Amino-6-(5'-phosphoribitylamino)uracil + h2o c H2O H2O → pi c Phosphate + 4r5au c 4-(1-D-Ribitylamino)-5-aminouracil | cytosol | 3.1.3.104 | - | -
atp c+gtp c+h2o c+so4 c→aps c+gdp c+pi c+ppi c | so4 c Sulfate + atp c ATP C10H12N5O13P3 + h2o c H2O H2O + gtp c GTP C10H12N5O14P3 → pi c Phosphate + gdp c GDP C10H12N5O11P2 + aps c Adenosine 5'-phosphosulfate + ppi c Diphosphate | cytosol | 2.7.7.4 | - | -
dhor S c+mqn8 c→mql8 c+orot c | mqn8 c Menaquinone 8 + dhor S c (S)-Dihydroorotate → mql8 c Menaquinol 8 + orot c Orotate C5H3N2O4 | cytosol | - | WP_014608411 and WP_014621544 and WP_002952956 | -
asp L c+atp c+trnaasp c→amp c+asptrna c+ppi c | trnaasp c TRNA(Asp) + asp L c L-Aspartate + atp c ATP C10H12N5O13P3 → amp c AMP C10H12N5O7P + asptrna c L-Aspartyl-tRNA(Asp) + ppi c Diphosphate | cytosol | 6.1.1.12, 6.1.1.23 | WP_014622056 or WP_011680974 or WP_011681059 | -
h2o c+ppgpp c→gdp c+ppi c | ppgpp c Guanosine 3',5'-bis(diphosphate) + h2o c H2O H2O → gdp c GDP C10H12N5O11P2 + ppi c Diphosphate | cytosol | 3.1.7.2 | WP_014621082 | -
atp c+mev R c→adp c+h c+5pmev c | mev R c R Mevalonate C6H11O4 + atp c ATP C10H12N5O13P3 → adp c ADP C10H12N5O10P2 + h c H+ + 5pmev c R 5 Phosphomevalonate C6H10O7P | cytosol | 2.7.1.36 | WP_014608097 | -
atp c+5pmev c→adp c+5dpmev c | 5pmev c R 5 Phosphomevalonate C6H10O7P + atp c ATP C10H12N5O13P3 → adp c ADP C10H12N5O10P2 + 5dpmev c R 5 Diphosphomevalonate C6H10O10P2 | cytosol | 2.7.4.2 | - | -
atp c+5dpmev c→adp c+co2 c+ipdp c+pi c | 5dpmev c R 5 Diphosphomevalonate C6H10O10P2 + atp c ATP C10H12N5O13P3 → pi c Phosphate + adp c ADP C10H12N5O10P2 + co2 c CO2 CO2 + ipdp c Isopentenyl diphosphate | cytosol | 4.1.1.33 | - | -
ipdp c+3hgrdp c→ppi c+3hfrdp c | 3hgrdp c 3-hydroxy-geranyl diphsophate + ipdp c Isopentenyl diphosphate → ppi c Diphosphate + 3hfrdp c 3-hydroxy-farnesyl diphosphate | cytosol | - | WP_002949314 | -
ipdp c+3hfrdp c→ppi c+3hggdp c | ipdp c Isopentenyl diphosphate + 3hfrdp c 3-hydroxy-farnesyl diphosphate → ppi c Diphosphate + 3hggdp c 3-hydroxy-geranylgeranyl diphosphate | cytosol | - | WP_002949314 | -
gggp c+3hggdp c→ppi c+3hdgggp c | gggp c (S)-3-O-geranylgeranylglyceryl phosphate + 3hggdp c 3-hydroxy-geranylgeranyl diphosphate → 3hdgggp c 2-O-(3'-hydroxy)geranyl-3-O-geranyl-sn-glycerol + ppi c Diphosphate | cytosol | - | - | -
ipdp c+hexdp c→ppi c+hepdp c | ipdp c Isopentenyl diphosphate + hexdp c All trans Hexaprenyl diphosphate C30H49O7P2 → ppi c Diphosphate + hepdp c All-trans-Heptaprenyl diphosphate | cytosol | - | - | -
atp c+h2o c+na1 c+k e→adp c+h c+k c+pi c+na1 e | na1 c Sodium [cytosol] + atp c ATP C10H12N5O13P3 [cytosol] + h2o c H2O H2O [cytosol] + k e Potassium [extracellular space] → pi c Phosphate [cytosol] + adp c ADP C10H12N5O10P2 [cytosol] + h c H+ [cytosol] + na1 e Sodium [extracellular space] + k c Potassium [cytosol] | several | 3.6.3.9 | WP_014621662 or WP_014621434 | -
ptp c→h2o c+ppi c+dhp23cp c | ptp c Triaminopyrimidine triphosphate → ppi c Diphosphate + dhp23cp c 7,8-dihydronepterin 2' :3'-cyclicphosphate + h2o c H2O H2O | cytosol | - | - | -
h2o c+dhp23cp c→dhpmp c+h c | dhp23cp c 7,8-dihydronepterin 2' :3'-cyclicphosphate + h2o c H2O H2O → h c H+ + dhpmp c Dihydroneopterin monophosphate | cytosol | - | - | -
dhpmp c+h2o c→dhnpt c+pi c | h2o c H2O H2O + dhpmp c Dihydroneopterin monophosphate → pi c Phosphate + dhnpt c Dihydroneopterin | cytosol | - | - | -
dhnpt c⇌gcald c+2ahhmp c | dhnpt c Dihydroneopterin ⇌ 2ahhmp c 2 Amino 4 hydroxy 6 hydroxymethyl 7 8 dihydropteridine C7H9N5O2 + gcald c Glycolaldehyde | cytosol | - | WP_002953384 | -
atp c+2ahhmp c→amp c+h c+2ahhmd c | 2ahhmp c 2 Amino 4 hydroxy 6 hydroxymethyl 7 8 dihydropteridine C7H9N5O2 + atp c ATP C10H12N5O13P3 → amp c AMP C10H12N5O7P + h c H+ + 2ahhmd c 2 Amino 4 hydroxy 6 hydroxymethyl 7 8 dihydropteridine diphosphate C7H8N5O8P2 | cytosol | - | WP_011681480 | -
dhnpt c→6hmhpt c+gcald c | dhnpt c Dihydroneopterin → gcald c Glycolaldehyde + 6hmhpt c 6-hydroxymethyl dihydropterin | cytosol | 4.1.2.25 | - | -
6hmhpt c+atp c→6hmhptpp c+amp c+h c | 6hmhpt c 6-hydroxymethyl dihydropterin + atp c ATP C10H12N5O13P3 → 6hmhptpp c 6-hydroxymethyl-dihydropterin pyrophosphate + amp c AMP C10H12N5O7P + h c H+ | cytosol | 2.7.6.3 | - | -
atp c+dcmp c⇌adp c+dcdp c | dcmp c DCMP C9H12N3O7P + atp c ATP C10H12N5O13P3 ⇌ adp c ADP C10H12N5O10P2 + dcdp c DCDP C9H12N3O10P2 | cytosol | 2.7.4.25, 2.7.4.14, 2.7.4.13 | WP_014621653 | -
o2 c+2.0n2ppn c→2.0h c+2.0no2 c+2.0acetone c | 2 n2ppn c 2-Nitropropane + o2 c O2 O2 → 2 h c H+ + 2 acetone c Acetone + 2 no2 c Nitrite | cytosol | 1.13.11.32, 1.13.12.16 | WP_011680780 | -
glc bD c⇌glc D c | glc bD c D-Glucose ⇌ glc D c D-Glucose | cytosol | - | WP_011226269 | -
atp c+glc D c→adp c+g6p c+h c | glc D c D-Glucose + atp c ATP C10H12N5O13P3 → adp c ADP C10H12N5O10P2 + h c H+ + g6p c D-Glucose 6-phosphate | cytosol | 2.7.1.2, 2.7.1.1 | WP_011225772 | -
g1p c⇌g6p c | g1p c D-Glucose 1-phosphate ⇌ g6p c D-Glucose 6-phosphate | cytosol | 5.4.2.8, 5.4.2.5, 5.4.2.2 | WP_011226155 or WP_011680778 | -
2pglyc c+h2o c→glyclt c+pi c | 2pglyc c 2-Phosphoglycolate + h2o c H2O H2O → pi c Phosphate + glyclt c Glycolate C2H3O3 | cytosol | 3.1.3.18 | WP_014608272 or WP_011680778 | -
5prdmbz c+h2o c→pi c+rdmbzi c | 5prdmbz c N1-(5-Phospho-alpha-D-ribosyl)-5,6-dimethylbenzimidazole + h2o c H2O H2O → pi c Phosphate + rdmbzi c N1-(alpha-D-ribosyl)-5,6-dimethylbenzimidazole | cytosol | 3.1.3.73 | WP_014621614 | -
co2 c+dopa c⇌dhi562 c | dopa c Dopamine + co2 c CO2 CO2 ⇌ dhi562 c Dhi562 | cytosol | - | - | -
atp c+h2o c+selmeth c→pi c+ppi c+seasmet c | atp c ATP C10H12N5O13P3 + h2o c H2O H2O + selmeth c Selenomethionine → pi c Phosphate + seasmet c Se-Adenosylselenomethionine + ppi c Diphosphate | cytosol | 2.5.1.6 | WP_014621682 | -
atp c+dgmp c⇌adp c+dgdp c | dgmp c DGMP C10H12N5O7P + atp c ATP C10H12N5O13P3 ⇌ adp c ADP C10H12N5O10P2 + dgdp c DGDP C10H12N5O10P2 | cytosol | 2.7.4.8, 2.7.4.12, 2.7.4.13 | WP_014608537 | -
h2o e+udcpdp e→h e+pi e+udcpp e | udcpdp e Undecaprenyl diphosphate + h2o e H2O H2O → pi e Phosphate + h e H+ + udcpp e Undecaprenyl phosphate | extracellular space | - | WP_014621086 | -
h2o c+tre6p c→g6p c+glc D c | tre6p c Alpha,alpha'-Trehalose 6-phosphate + h2o c H2O H2O → glc D c D-Glucose + g6p c D-Glucose 6-phosphate | cytosol | 3.2.1.122, 3.2.1.93 | - | -
h2 c+tsul c→h2s c+so3 c | tsul c Thiosulfate + h2 c Hydrogen → h2s c Hydrogen sulfide + so3 c Sulfite | cytosol | - | - | -
man1p c⇌man6p c | man1p c D-Mannose 1-phosphate ⇌ man6p c D-Mannose 6-phosphate | cytosol | 5.4.2.8 | WP_011226155 | -
h2o e+murein5px4p e→ala D e+murein4px4p e | murein5px4p e Two disacharide linked murein units, pentapeptide crosslinked tetrapeptide (A2pm->D-ala) (middle of chain) + h2o e H2O H2O → murein4px4p e Two disacharide linked murein units, tetrapeptide corsslinked tetrapeptide (A2pm->D-ala) (middle of chain) + ala D e D-Alanine | extracellular space | 3.4.16.4 | WP_014621034 | -
h2o c+selcyst c→h c+nh4 c+pyr c+selhcys c | selcyst c Selenocystathionine + h2o c H2O H2O → selhcys c Selenohomocysteine + h c H+ + pyr c Pyruvate + nh4 c Ammonium | cytosol | 4.4.1.8 | WP_011681066 or WP_002946733 or WP_014621566 | -
h2o c+f390a c→amp c+h c+f420 2 c | f390a c Coenzyme F390 (adenosine) + h2o c H2O H2O → amp c AMP C10H12N5O7P + h c H+ + f420 2 c Coenzyme ferredoxin 420-2 (oxidized) | cytosol | - | - | -
atp c+f1p c→adp c+fdp c+h c | f1p c D-Fructose 1-phosphate + atp c ATP C10H12N5O13P3 → adp c ADP C10H12N5O10P2 + h c H+ + fdp c D-Fructose 1,6-bisphosphate | cytosol | 2.7.1.56 | WP_014608013 | -
h2o c+sl26da c→26dap LL c+succ c | sl26da c N-Succinyl-LL-2,6-diaminoheptanedioate + h2o c H2O H2O → 26dap LL c LL-2,6-Diaminoheptanedioate + succ c Succinate | cytosol | 3.5.1.18 | WP_014621650 | -
Rh3cit c⇌h2o c+h3acon C c | Rh3cit c (R)-(homo)3citrate ⇌ h3acon C c Cis-(homo)3aconitate + h2o c H2O H2O | cytosol | 4.2.1.114 | - | -
h2o c+h3acon C c⇌tih3cit c | h3acon C c Cis-(homo)3aconitate + h2o c H2O H2O ⇌ tih3cit c (-)threo-iso(homo)3citrate | cytosol | 4.2.1.114 | - | -
23dhmb c→3mob c+h2o c | 23dhmb c (R)-2,3-Dihydroxy-3-methylbutanoate → 3mob c 3-Methyl-2-oxobutanoate + h2o c H2O H2O | cytosol | 4.2.1.9 | WP_011226435 | -
fe2 c+ppp9 c→2.0h c+pheme c | ppp9 c Protoporphyrin + fe2 c Fe2+ mitochondria → pheme c Protoheme C34H30FeN4O4 + 2 h c H+ | cytosol | 4.99.1.1 | WP_014621538 | -
atp c+trnaval c+val L c→amp c+ppi c+valtrna c | trnaval c TRNA(Val) + val L c L-Valine + atp c ATP C10H12N5O13P3 → amp c AMP C10H12N5O7P + valtrna c L-Valyl-tRNA(Val) + ppi c Diphosphate | cytosol | 6.1.1.9 | WP_014621236 or WP_014621423 | -
alltn c+h2o c→alltt c+h c | alltn c Allantoin + h2o c H2O H2O → h c H+ + alltt c Allantoate | cytosol | 3.5.2.5 | WP_014621598 | -
atp c+tag6p D c→adp c+h c+tagdp D c | atp c ATP C10H12N5O13P3 + tag6p D c D-Tagatose 6-phosphate → adp c ADP C10H12N5O10P2 + h c H+ + tagdp D c D-Tagatose 1,6-biphosphate | cytosol | 2.7.1.11, 2.7.1.144, 2.7.1.56 | WP_011681243 | -
amp c+gtp c⇌adp c+gdp c | amp c AMP C10H12N5O7P + gtp c GTP C10H12N5O14P3 ⇌ adp c ADP C10H12N5O10P2 + gdp c GDP C10H12N5O11P2 | cytosol | 2.7.4.4, 2.7.4.10 | WP_002952136 | -
4ahmmp c+atp c→4ampm c+adp c+h c | 4ahmmp c 4-Amino-5-hydroxymethyl-2-methylpyrimidine + atp c ATP C10H12N5O13P3 → adp c ADP C10H12N5O10P2 + h c H+ + 4ampm c 4-Amino-2-methyl-5-phosphomethylpyrimidine | cytosol | 2.7.1.49 | WP_014621077 | -
4ampm c+atp c→2mahmp c+adp c | 4ampm c 4-Amino-2-methyl-5-phosphomethylpyrimidine + atp c ATP C10H12N5O13P3 → adp c ADP C10H12N5O10P2 + 2mahmp c 2-Methyl-4-amino-5-hydroxymethylpyrimidine diphosphate | cytosol | 2.7.4.7 | WP_014621077 | -
5mta c+h2o c→5mtr c+ade c | h2o c H2O H2O + 5mta c 5-Methylthioadenosine → ade c Adenine + 5mtr c 5-Methylthio-D-ribose | cytosol | 3.2.2.16, 3.2.2.9 | WP_014621328 | -
h2o c+2mb2coa c→3hmbcoa c | h2o c H2O H2O + 2mb2coa c Trans-2-Methylbut-2-enoyl-CoA → 3hmbcoa c (S)-3-Hydroxy-2-methylbutyryl-CoA | cytosol | 4.2.1.17 | WP_002949770 | -
2pg c+atp c→adp c+h c+23dpg c | 2pg c D-Glycerate 2-phosphate + atp c ATP C10H12N5O13P3 → adp c ADP C10H12N5O10P2 + h c H+ + 23dpg c 2 3 Disphospho D glycerate C3H3O10P2 | cytosol | - | - | -
atp c+pydxn c→adp c+h c+pdx5p c | pydxn c Pyridoxine + atp c ATP C10H12N5O13P3 → adp c ADP C10H12N5O10P2 + h c H+ + pdx5p c Pyridoxine 5'-phosphate | cytosol | 2.7.1.35 | - | -
amp c+atp c⇌2.0adp c | amp c AMP C10H12N5O7P + atp c ATP C10H12N5O13P3 ⇌ 2 adp c ADP C10H12N5O10P2 | cytosol | 2.7.4.3 | WP_002952136 | -
atp c+gtp c→amp c+gdptp c+h c | atp c ATP C10H12N5O13P3 + gtp c GTP C10H12N5O14P3 → amp c AMP C10H12N5O7P + gdptp c Guanosine 3'-diphosphate 5'-triphosphate + h c H+ | cytosol | 2.7.6.5 | WP_014621082 | -
3hivcoa c⇌h2o c+3mb2coa c | 3hivcoa c 3-Hydroxyisovaleryl-CoA ⇌ h2o c H2O H2O + 3mb2coa c 3-Methylbut-2-enoyl-CoA | cytosol | - | - | -
h2o c+2mp2coa c→3hibutcoa c | 2mp2coa c 2-Methylprop-2-enoyl-CoA + h2o c H2O H2O → 3hibutcoa c (S)-3-Hydroxyisobutyryl-CoA | cytosol | 4.2.1.17 | WP_002949770 | -
atp c+phe L c+trnaphe c→amp c+phetrna c+ppi c | trnaphe c TRNA(Phe) + phe L c L-Phenylalanine + atp c ATP C10H12N5O13P3 → amp c AMP C10H12N5O7P + phetrna c L-Phenylalanyl-tRNA(Phe) + ppi c Diphosphate | cytosol | 6.1.1.20 | WP_011681314 and WP_041829150 | -
adprib c+h2o c→amp c+2.0h c+r5p c | adprib c ADPribose C15H21N5O14P2 + h2o c H2O H2O → amp c AMP C10H12N5O7P + r5p c Alpha-D-Ribose 5-phosphate + 2 h c H+ | cytosol | 3.6.1.13 | WP_002947978 | -
h2o c+cysi L c→nh4 c+pyr c+thcys c | cysi L c L Cystine C6H12N2O4S2 + h2o c H2O H2O → thcys c Thiocysteine + pyr c Pyruvate + nh4 c Ammonium | cytosol | 4.4.1.8, 4.4.1.1 | WP_011681066 or WP_002946733 or WP_014621566 | -
atp c+thm c→adp c+h c+thmmp c | atp c ATP C10H12N5O13P3 + thm c Thiamin → adp c ADP C10H12N5O10P2 + h c H+ + thmmp c Thiamin monophosphate | cytosol | 2.7.1.89 | - | -
atp c+thmmp c→adp c+thmpp c | thmmp c Thiamin monophosphate + atp c ATP C10H12N5O13P3 → adp c ADP C10H12N5O10P2 + thmpp c Thiamine diphosphate | cytosol | 2.7.4.16 | - | -
h2o e+murein5px4px4p e→ala D e+murein4px4px4p e | murein5px4px4p e Three disacharide linked murein units (pentapeptide crosslinked tetrapeptide (A2pm->D-ala) tetrapeptide corsslinked tetrapeptide (A2pm->D-ala)) (middle of chain) + h2o e H2O H2O → murein4px4px4p e Three disacharide linked murein units (tetrapeptide crosslinked tetrapeptide (A2pm->D-ala) & tetrapeptide corsslinked tetrapeptide (A2pm->D-ala)) (middle of chain) + ala D e D-Alanine | extracellular space | 3.4.16.4 | WP_014621034 | -
6pgc c→2ddg6p c+h2o c | 6pgc c 6-Phospho-D-gluconate → 2ddg6p c 2-Dehydro-3-deoxy-D-gluconate 6-phosphate + h2o c H2O H2O | cytosol | 4.2.1.12 | WP_011226435 | -
atp c+thymd c→adp c+dtmp c+h c | thymd c Thymidine C10H14N2O5 + atp c ATP C10H12N5O13P3 → adp c ADP C10H12N5O10P2 + h c H+ + dtmp c DTMP C10H13N2O8P | cytosol | 2.7.1.145, 2.7.1.21 | WP_002946312 | -
h2o c+seahcys c→adn c+selhcys c | seahcys c Se-Adenosylselenohomocysteine + h2o c H2O H2O → selhcys c Selenohomocysteine + adn c Adenosine | cytosol | 3.3.1.1 | - | -
adn c+atp c→adp c+amp c+h c | adn c Adenosine + atp c ATP C10H12N5O13P3 → amp c AMP C10H12N5O7P + adp c ADP C10H12N5O10P2 + h c H+ | cytosol | 2.7.1.20, 2.7.1.74 | WP_002952136 | -
atp c+leu L c+trnaleu c→amp c+leutrna c+ppi c | leu L c L-Leucine + trnaleu c TRNA(Leu) + atp c ATP C10H12N5O13P3 → amp c AMP C10H12N5O7P + leutrna c L-Leucyl-tRNA(Leu) + ppi c Diphosphate | cytosol | 6.1.1.4 | WP_014621119 | -
Rh2cit c⇌h2o c+h2acon C c | Rh2cit c (R)-(homo)2citrate ⇌ h2o c H2O H2O + h2acon C c Cis-(homo)2aconitate | cytosol | 4.2.1.114 | - | -
h2o c+h2acon C c⇌tih2cit c | h2o c H2O H2O + h2acon C c Cis-(homo)2aconitate ⇌ tih2cit c (-)threo-iso(homo)2citrate | cytosol | 4.2.1.114 | - | -
23dhmp c→3mop c+h2o c | 23dhmp c (R)-2,3-Dihydroxy-3-methylpentanoate → 3mop c (S)-3-Methyl-2-oxopentanoate + h2o c H2O H2O | cytosol | 4.2.1.9 | WP_011226435 | -
h2o c+f390g c→gmp c+h c+f420 2 c | f390g c Coenzyme F390 (guanosine) + h2o c H2O H2O → h c H+ + gmp c GMP C10H12N5O8P + f420 2 c Coenzyme ferredoxin 420-2 (oxidized) | cytosol | - | - | -
atp c+ribflv c→adp c+fmn c+h c | ribflv c Riboflavin C17H20N4O6 + atp c ATP C10H12N5O13P3 → adp c ADP C10H12N5O10P2 + h c H+ + fmn c FMN C17H19N4O9P | cytosol | 2.7.1.26 | WP_011681127 | -
cbl1 c→cbi c+unknown cbl1deg c | cbl1 c Cob(I)alamin → unknown cbl1deg c Unknown degradation product of cbl1 for adocbl-HBI synthesis + cbi c Cobinamide | cytosol | - | - | -
atp c+rib D c→adp c+h c+r5p c | rib D c D-Ribose + atp c ATP C10H12N5O13P3 → r5p c Alpha-D-Ribose 5-phosphate + adp c ADP C10H12N5O10P2 + h c H+ | cytosol | 2.7.1.15 | - | -
h2o c+pgp181 c→pg181 c+pi c | pgp181 c Phosphatidylglycerophosphate (dioctadec-11-enoyl, n-C18:1) + h2o c H2O H2O → pi c Phosphate + pg181 c Phosphatidylglycerol (dioctadec-11-enoyl, n-C18:1) | cytosol | 3.1.3.27 | - | -
atp c+prpp c→ppi c+prbatp c | prpp c 5-Phospho-alpha-D-ribose 1-diphosphate + atp c ATP C10H12N5O13P3 → ppi c Diphosphate + prbatp c 1-(5-Phosphoribosyl)-ATP | cytosol | 2.4.2.17 | WP_014621713 | -
h2o c+prbatp c→h c+ppi c+prbamp c | prbatp c 1-(5-Phosphoribosyl)-ATP + h2o c H2O H2O → h c H+ + prbamp c 1-(5-Phosphoribosyl)-AMP + ppi c Diphosphate | cytosol | 3.6.1.31 | WP_011681263 | -
h2o c+prbamp c→prfp c | prbamp c 1-(5-Phosphoribosyl)-AMP + h2o c H2O H2O → prfp c 1-(5-Phosphoribosyl)-5-[(5-phosphoribosylamino)methylideneamino]imidazole-4-carboxamide | cytosol | 3.5.4.19 | WP_011681264 | -
prfp c⇌prlp c | prfp c 1-(5-Phosphoribosyl)-5-[(5-phosphoribosylamino)methylideneamino]imidazole-4-carboxamide ⇌ prlp c 5-[(5-phospho-1-deoxyribulos-1-ylamino)methylideneamino]-1-(5-phosphoribosyl)imidazole-4-carboxamide | cytosol | 5.3.1.16 | WP_041829057 or WP_011681265 | -
udcpp c+ugmda c→uagmda c+ump c | udcpp c Undecaprenyl phosphate + ugmda c UDP-N-acetylmuramoyl-L-alanyl-D-glutamyl-meso-2,6-diaminopimeloyl-D-alanyl-D-alanine → uagmda c Undecaprenyl-diphospho-N-acetylmuramoyl-L-alanyl-D-glutamyl-meso-2,6-diaminopimeloyl-D-alanyl-D-alanine + ump c UMP C9H11N2O9P | cytosol | 2.7.8.13 | WP_011227524 | -
h2o c+pgp180 c→pg180 c+pi c | pgp180 c Phosphatidylglycerophosphate (dioctadecanoyl, n-C18:0) + h2o c H2O H2O → pg180 c Phosphatidylglycerol (dioctadecanoyl, n-C18:0) + pi c Phosphate | cytosol | 3.1.3.27 | - | -
hmgcoa c→acac c+accoa c+h c | hmgcoa c Hydroxymethylglutaryl CoA C27H39N7O20P3S → accoa c Acetyl-CoA + h c H+ + acac c Acetoacetate | cytosol | - | WP_002949770 | -
h2o c+pydx5p c→pi c+pydx c | pydx5p c Pyridoxal 5'-phosphate + h2o c H2O H2O → pi c Phosphate + pydx c Pyridoxal | cytosol | 3.1.3.74 | - | -
h2o c+pgp161 c→pg161 c+pi c | pgp161 c Phosphatidylglycerophosphate (dihexadec-9-enoyl, n-C16:1) + h2o c H2O H2O → pi c Phosphate + pg161 c Phosphatidylglycerol (dihexadec-9-enoyl, n-C16:1) | cytosol | 3.1.3.27 | - | -
h2o c+prpp c→h c+pi c+r15bp c | prpp c 5-Phospho-alpha-D-ribose 1-diphosphate + h2o c H2O H2O → pi c Phosphate + h c H+ + r15bp c D-Ribose 1,5-bisphosphate | cytosol | - | - | -
h2o c+pgp120 c→pg120 c+pi c | pgp120 c Phosphatidylglycerophosphate (didodecanoyl, n-C12:0) + h2o c H2O H2O → pi c Phosphate + pg120 c Phosphatidylglycerol (didodecanoyl, n-C12:0) | cytosol | 3.1.3.27 | - | -